One carbon pool by folate in an organism or community that the file does not name
Subsystem of allComparisonData (diCenzo-GC/Tn-Core), a genome-scale metabolic model of an organism or community that the file does not name. It holds 7 reactions and 6 genes.
The model file names no subsystems; reactions are grouped by the subsystem or pathway that their identifiers have in BiGG, VMH, KEGG or MetaCyc, so a group may be only a fragment of its pathway.

reaction | equation | compartment | EC | gene rule | PMID
5-methyltetrahydrofolate oxidoreductase | NADP + 5-Methyltetrahydrofolate <-> NADPH + H+ + 5-10-Methylenetetrahydrofolate | cytosol | 1.5.1.20 | smc01843 | -
5 10-methylenetetrahydrofolate oxidoreductase | NADP + 5-10-Methylenetetrahydrofolate <-> NADPH + 5-10-Methenyltetrahydrofolate | cytosol | 1.5.1.5 | smc03059 or smc02604 | -
5,10-Methenyltetrahydrofolate 5-hydrolase(decyclizing) | H2O + 5-10-Methenyltetrahydrofolate <-> H+ + 10-Formyltetrahydrofolate | cytosol | 3.5.4.9 | smc03059 or smc02604 | -
L-Methionyl-tRNA formyltransferase | 10-Formyltetrahydrofolate + L-Methionyl-tRNA -> Tetrahydrofolate + N-Formylmethionyl-tRNA | cytosol | 2.1.2.9 | smc01100 | -
Dihydrofolate reductase | NADP + Tetrahydrofolate <-> NADPH + H+ + Dihydrofolate | cytosol | 1.5.1.3 | smc01442 | -
Dihydrofolate reductase | NADP + Dihydrofolate <-> NADPH + H+ + Folate | cytosol | 1.5.1.3 | smc01442 | -
Formate:tetrahydrofolate ligase (ADP-forming) | ATP + Formate + Tetrahydrofolate <-> ADP + Phosphate + 10-Formyltetrahydrofolate | cytosol | 6.3.4.3 | smc02728 | -

Genes: smc01100, smc01442, smc02728, smc03059, smc02604, smc01843